One subsystem of iYL1228 strain model iKP_SP1188, a genome-scale metabolic model of Klebsiella pneumoniae strain iKP_SP1188: 139 reactions and 123 genes.

reaction | equation | compartment | EC | gene rule | PMID
S-Propane-1,2-diol facilitated transport | (S)-Propane-1,2-diol [extracellular space] <=> (S)-Propane-1,2-diol [cytosol] | several | - | KPSP_01531 | -
Propanediol dehydratase | (S)-Propane-1,2-diol => H2O + Propanal | cytosol | 4.2.1.28 | KPSP_01527 and KPSP_01528 and KPSP_01526 | -
Alcohol dehydrogenase Propanal | H+ + NADH + Propanal => NAD+ + 1-Propanol | cytosol | 1.1.1.1, 1.1.1.2, 1.1.1.202 | KPSP_01516 | -
Aldehyde dehydrogenase (propanal, NADP) | H2O + NADP+ + Propanal => 2 H+ + NADPH + Propionate (n-C3:0) | cytosol | - | KPSP_03736 | -
Propionate kinase | ADP C10H12N5O10P2 + Propanoyl phosphate <=> ATP C10H12N5O13P3 + Propionate (n-C3:0) | cytosol | 2.7.2.15 | KPSP_01511 or KPSP_02136 or KPSP_02035 | -
Methylmalonate-semialdehyde dehydrogenase (propanol) | CoA + NAD+ + Propanal => H+ + NADH + Propanoyl-CoA | cytosol | 1.2.1.87 | KPSP_01517 | -
Phosphate acetyltransferase | Phosphate + Propanoyl-CoA => CoA + Propanoyl phosphate | cytosol | 2.3.1.222, 2.3.1.8 | KPSP_00707 | -
2-dehydro-D-gluconate reductase (NADH) | 2-Dehydro-D-gluconate + H+ + NADH => D-Gluconate + NAD+ | cytosol | - | KPSP_01694 | -
Gluconokinase | ATP C10H12N5O13P3 + D-Gluconate => 6-Phospho-D-gluconate + ADP C10H12N5O10P2 + H+ | cytosol | 2.7.1.12 | KPSP_04717 | -
2-dehydro-D-gluconate reductase (NADPH) | 2-Dehydro-D-gluconate + H+ + NADPH => D-Gluconate + NADP+ | cytosol | 1.1.1.215 | KPSP_01694 | -
3-hydroxycinnamate hydroxylase | 3-hydroxycinnamic acid + H+ + NADH + O2 => 2,3-dihydroxicinnamic acid + H2O + NAD+ | cytosol | 1.14.13.127 | KPSP_04013 | -
2,3-dihydroxycinnamate 1,2-dioxygenase | 2,3-dihydroxicinnamic acid + O2 => H+ + 2-hydroxy-6-ketononatrienedioate | cytosol | 1.13.11.16 | KPSP_04014 | -
2-hydroxy-6-ketononotrienedioate hydrolase | H2O + 2-hydroxy-6-ketononatrienedioate => Fumarate + H+ + 2-Oxopent-4-enoate | cytosol | 3.7.1.14 | KPSP_04015 | -
2-oxopent-4-enoate hydratase | H2O + 2-Oxopent-4-enoate => 4-Hydroxy-2-oxopentanoate | cytosol | 4.2.1.80 | KPSP_04016 | -
4-hydroxy-2-oxopentanoate aldolase | 4-Hydroxy-2-oxopentanoate => Acetaldehyde + Pyruvate | cytosol | 4.1.2, 4.1.2.n4, 4.1.3.39 | KPSP_04018 | -
Aldehyde dehydrogenase (acetaldehyde, NAD) | Acetaldehyde + H2O + NAD+ => Acetate + 2 H+ + NADH | cytosol | 1.2.1.3, 1.2.1.5 | KPSP_04485 | -
Aldehyde dehydrogenase (acetaldehyde, NADP) | Acetaldehyde + H2O + NADP+ => Acetate + 2 H+ + NADPH | cytosol | 1.2.1.-, 1.2.1.4, 1.2.1.5 | KPSP_03736 | -
2-dehydro-3-deoxy-6-phosphogalactonate aldolase | 2-Dehydro-3-deoxy-D-galactonate 6-phosphate <=> Glyceraldehyde 3-phosphate + Pyruvate | cytosol | 4.1.2.21, 4.1.2.55 | KPSP_03826 | -
3-(3-hydroxy-phenyl)propionate hydroxylase | 3-(3-hydroxy-phenyl)propionate + H+ + NADH + O2 => 3-(2,3-Dihydroxyphenyl)propanoate + H2O + NAD+ | cytosol | 1.14.13.127 | KPSP_04013 | -
2,3-dihydroxypheylpropionate 1,2-dioxygenase | 3-(2,3-Dihydroxyphenyl)propanoate + O2 => H+ + 2-Hydroxy-6-oxonona-2,4-diene-1,9-dioate | cytosol | 1.13.11.16 | KPSP_04014 | -
2-hydroxy-6-ketonona-2,4-dienedioic acid hydrolase | H2O + 2-Hydroxy-6-oxonona-2,4-diene-1,9-dioate => H+ + 2-Oxopent-4-enoate + Succinate | cytosol | 3.7.1.14 | KPSP_04015 | -
Arabinose-5-phosphate isomerase | D-Ribulose 5-phosphate <=> D-Arabinose 5-phosphate | cytosol | 5.3.1.13 | KPSP_03108 or KPSP_02296 | -
Alpha-amylase | 1,4-alpha-D-glucan => Maltohexaose | cytosol | - | KPSP_02162 | -
Amylomaltase (maltohexaose) | Maltose C12H22O11 + Maltohexaose => D-Glucose + Maltoheptaose | cytosol | 2.4.1.25 | KPSP_04403 | -
D-glucose O-acetyltransferase | Acetyl-CoA + D-Glucose <=> 6-Acetyl-D-glucose + CoA | cytosol | 2.3.1.79 | KPSP_00156 | -
Xylose isomerase | D-Glucose <=> D-Fructose | cytosol | 5.3.1.5 | KPSP_01680 | -
Hexokinase (D-fructose:ATP) | ATP C10H12N5O13P3 + D-Fructose => ADP C10H12N5O10P2 + D-Fructose 6-phosphate + H+ | cytosol | 2.7.1.1, 2.7.1.4 | KPSP_00053 or KPSP_00233 | -
Allulose 6-phosphate epimerase | Allulose 6-phosphate <=> D-Fructose 6-phosphate | cytosol | 5.1.3, 5.1.3.- | KPSP_04141 | -
D-fructose 6-phosphate phosphatase | D-Fructose 6-phosphate + H2O => D-Fructose + Phosphate | cytosol | - | KPSP_02719 | -
Mannitol-1-phosphate 5-dehydrogenase | D-Mannitol 1-phosphate + NAD+ <=> D-Fructose 6-phosphate + H+ + NADH | cytosol | 1.1.1.17 | KPSP_01667 | -
Mannose-6-phosphate isomerase | D-Mannose 6-phosphate <=> D-Fructose 6-phosphate | cytosol | 5.3.1.8 | KPSP_02011 | -
Sorbitol-6-phosphate dehydrogenase | NAD+ + D-Sorbitol 6-phosphate <=> D-Fructose 6-phosphate + H+ + NADH | cytosol | 1.1.1.140 | KPSP_03105 | -
Maltodextrin glucosidase (maltoheptaose) | H2O + Maltoheptaose => D-Glucose + Maltohexaose | cytosol | 3.2.1.20 | KPSP_02715 or KPSP_00060 | -
Maltodextrin glucosidase (maltohexaose) | H2O + Maltohexaose => D-Glucose + Maltopentaose | cytosol | 3.2.1.20 | KPSP_02715 or KPSP_00060 | -
Amylomaltase (maltopentaose) | Maltose C12H22O11 + Maltopentaose => D-Glucose + Maltohexaose | cytosol | 2.4.1.25 | KPSP_04403 | -
Maltodextrin phosphorylase (maltohexaose) | Maltohexaose + Phosphate <=> D-Glucose 1-phosphate + Maltopentaose | cytosol | 2.4.1.1 | KPSP_04404 | -
Maltodextrin phosphorylase (maltopentaose) | Maltopentaose + Phosphate <=> D-Glucose 1-phosphate + Maltotetraose | cytosol | 2.4.1.1 | KPSP_04404 | -
Maltodextrin phosphorylase (maltoheptaose) | Maltoheptaose + Phosphate <=> D-Glucose 1-phosphate + Maltohexaose | cytosol | 2.4.1.1 | KPSP_04404 | -
Phosphoglucomutase | D-Glucose 1-phosphate <=> D-Glucose 6-phosphate | cytosol | 5.4.2.2, 5.4.2.5, 5.4.2.8 | KPSP_03768 or KPSP_00444 | -
Alpha,alpha-trehalose-phosphate synthase (UDP-forming) | D-Glucose 6-phosphate + UDPglucose => H+ + Alpha,alpha'-Trehalose 6-phosphate + UDP C9H11N2O12P2 | cytosol | 2.4.1.15 | KPSP_02135 | -
Trehalose-6-phosphate hydrolase | H2O + Alpha,alpha'-Trehalose 6-phosphate => D-Glucose 6-phosphate + D-Glucose | cytosol | 3.2.1.122, 3.2.1.93 | KPSP_03028 | -
Trehalose-phosphatase | H2O + Alpha,alpha'-Trehalose 6-phosphate => Phosphate + Trehalose | cytosol | 3.1.3.12 | KPSP_02136 or KPSP_02035 | -
Alpha,alpha-trehalase | H2O + Trehalose => 2 D-Glucose | cytosol | 3.2.1.28 | KPSP_01739 | -
UDPglucose--hexose-1-phosphate uridylyltransferase | Alpha-D-Galactose 1-phosphate + UDPglucose <=> D-Glucose 1-phosphate + UDPgalactose | cytosol | 2.7.7.12 | KPSP_02627 | -
UDPglucose 4-epimerase | UDPglucose <=> UDPgalactose | cytosol | 5.1.3.2 | KPSP_02628 | -
Amylomaltase (maltotetraose) | Maltose C12H22O11 + Maltotetraose => D-Glucose + Maltopentaose | cytosol | 2.4.1.25 | KPSP_04403 | -
Maltodextrin glucosidase (maltopentaose) | H2O + Maltopentaose => D-Glucose + Maltotetraose | cytosol | 3.2.1.20, 3.2.1.74 | KPSP_02715 or KPSP_00060 | -
Maltodextrin glucosidase (maltotetraose) | H2O + Maltotetraose => D-Glucose + Maltotriose C18H32O16 | cytosol | - | KPSP_02715 or KPSP_00060 | -
Amylomaltase (maltotriose) | Maltose C12H22O11 + Maltotriose C18H32O16 => D-Glucose + Maltotetraose | cytosol | 2.4.1.25 | KPSP_04403 | -
Maltodextrin glucosidase (maltotriose) | H2O + Maltotriose C18H32O16 => D-Glucose + Maltose C12H22O11 | cytosol | 3.2.1.20 | KPSP_02715 or KPSP_00060 | -
Maltose O-acetyltransferase | Acetyl-CoA + Maltose C12H22O11 <=> Acetyl-maltose + CoA | cytosol | 2.3.1.79 | KPSP_00156 | -
Alpha-amylase (periplasm) | 1,4-alpha-D-glucan => Maltohexaose | periplasm | - | KPSP_01674 | -
Arbutin 6-phosphate glucohydrolase | Arbutin 6-phosphate + H2O => D-Glucose 6-phosphate + Hydroquinone | cytosol | 3.2.1.86 | KPSP_01402 | -
Adenosine hydrolase | Adenosine + H2O => Adenine + D-Ribose | cytosol | 3.2.2.1, 3.2.2.7, 3.2.2.8 | KPSP_03240 | -
Ribokinase | ATP C10H12N5O13P3 + D-Ribose => ADP C10H12N5O10P2 + H+ + Alpha-D-Ribose 5-phosphate | cytosol | 2.7.1.15 | KPSP_03775 | -
Phosphopentomutase | Alpha-D-Ribose 1-phosphate <=> Alpha-D-Ribose 5-phosphate | cytosol | 5.4.2, 5.4.2.2, 5.4.2.7 | KPSP_03281 | -
Ribose 5-phosphate phosphatase | H2O + Alpha-D-Ribose 5-phosphate => Phosphate + D-Ribose | cytosol | - | KPSP_02719 | -
Alcohol dehydrogenase (glycerol) | D-Glyceraldehyde + H+ + NADH <=> Glycerol + NAD+ | cytosol | 1.1.1.21, 1.1.1.72 | KPSP_01043 | -
Glycerol dehydrogenase | Glycerol + NAD+ => Dihydroxyacetone + H+ + NADH | cytosol | 1.1.1.6 | KPSP_02398 or KPSP_04593 | -
Dihydroxyacetone kinase | ATP C10H12N5O13P3 + Dihydroxyacetone => ADP C10H12N5O10P2 + Dihydroxyacetone phosphate + H+ | cytosol | 2.7.1.29 | KPSP_02394 | -
L-fuculose 1-phosphate aldolase | L-Fuculose 1-phosphate <=> Dihydroxyacetone phosphate + L-Lactaldehyde | cytosol | 4.1.2.17 | KPSP_03216 or KPSP_04316 | -
Glycerol-3-phosphate dehydrogenase (NADP) | Glycerol 3-phosphate + NADP+ <=> Dihydroxyacetone phosphate + H+ + NADPH | cytosol | 1.1.1.94 | KPSP_01658 | -
Rhamnulose-1-phosphate aldolase | L-Rhamnulose 1-phosphate <=> Dihydroxyacetone phosphate + L-Lactaldehyde | cytosol | 4.1.2.19 | KPSP_04075 | -
Lactaldehyde dehydrogenase | H2O + L-Lactaldehyde + NAD+ => 2 H+ + L-Lactate + NADH | cytosol | 1.2.1.22 | KPSP_01997 | -
Dihydroxyacetone phosphotransferase | Dihydroxyacetone + Phosphoenolpyruvate => Dihydroxyacetone phosphate + Pyruvate | cytosol | 2.7.1.121 | KPSP_02396 and KPSP_02397 and KPSP_00632 and KPSP_02395 and KPSP_00633 | -
Glycerol kinase | ATP C10H12N5O13P3 + Glycerol => ADP C10H12N5O10P2 + Glycerol 3-phosphate + H+ | cytosol | 2.7.1.30 | KPSP_01599 | -
Glycerol-3-phosphatase | Glycerol 3-phosphate + H2O => Glycerol + Phosphate | cytosol | 3.1.3.2, 3.1.3.21 | KPSP_02719 | -
Aldehyde dehydrogenase (phenylacetaldehyde, NAD) | H2O + NAD+ + Phenylacetaldehyde => 2 H+ + NADH + Phenylacetic acid | cytosol | 1.2.1.39, 1.2.1.5 | KPSP_01960 | -
Phenylacetate-CoA ligase | ATP C10H12N5O13P3 + CoA + Phenylacetic acid => AMP C10H12N5O7P + Phenylacetyl-CoA + Diphosphate | cytosol | 6.2.1.30 | KPSP_01975 | -
Altronate hydrolase | D-Altronate => 2-Dehydro-3-deoxy-D-gluconate + H2O | cytosol | 4.2.1.7 | KPSP_02373 | -
2-dehydro-3-deoxygluconokinase | 2-Dehydro-3-deoxy-D-gluconate + ATP C10H12N5O13P3 => 2-Dehydro-3-deoxy-D-gluconate 6-phosphate + ADP C10H12N5O10P2 + H+ | cytosol | 2.7.1.178, 2.7.1.45 | KPSP_01732 | -
N-acetylmannosamine 6-phosphate epimerase | N-Acetyl-D-mannosamine 6-phosphate <=> N-Acetyl-D-glucosamine 6-phosphate | cytosol | 5.1.3.9 | KPSP_02277 | -
N-acetylglucosamine-6-phosphate deacetylase | N-Acetyl-D-glucosamine 6-phosphate + H2O => Acetate + D-Glucosamine 6-phosphate | cytosol | 3.5.1.25 | KPSP_00431 | -
Glucosamine-6-phosphate deaminase | D-Glucosamine 6-phosphate + H2O => D-Fructose 6-phosphate + Ammonium | cytosol | 3.5.99.6 | KPSP_00432 | -
L-arabinose isomerase | L-Arabinose <=> L-Ribulose | cytosol | 5.3.1.4, 5.3.1.5 | KPSP_02465 | -
L-ribulokinase (L-ribulose) | ATP C10H12N5O13P3 + L-Ribulose => ADP C10H12N5O10P2 + H+ + L-Ribulose 5-phosphate | cytosol | 2.7.1.16 | KPSP_02466 | -
L-ribulose-phosphate 4-epimerase | L-Ribulose 5-phosphate <=> D-Xylulose 5-phosphate | cytosol | 5.1.3.4 | KPSP_02970 or KPSP_02464 | -
L-ascorbate 6-phosphate lactonase | L-ascorbate-6-phosphate + H2O => 3-keto-L-gulonate-6-phosphate + H+ | cytosol | 3.1.1, 3.1.1.- | KPSP_02964 | -
3-keto-L-gulonate 6-phosphate decarboxylase | 3-keto-L-gulonate-6-phosphate + H+ => CO2 + L-Xylulose 5-phosphate | cytosol | 4.1.1.85 | KPSP_02968 | -
L-xylulose 5-phosphate 3-epimerase | L-Xylulose 5-phosphate => L-Ribulose 5-phosphate | cytosol | 5.-.-.-, 5.1.3.22 | KPSP_02969 | -
Acetyl-CoA:butyrate-CoA transferase | Acetyl-CoA + Butyrate (n-C4:0) => Acetate + Butanoyl-CoA | cytosol | 2.8.3.8 | KPSP_00948 and KPSP_04556 | -
Cytidine hydrolase | Cytidine + H2O => Cytosine + D-Ribose | cytosol | 3.2.2.3, 3.2.2.8 | KPSP_03240 or KPSP_01085 | -
2,3-diaminopropionate amonnia lyase | 2,3-diaminopropionate + H2O => 2 Ammonium + Pyruvate | cytosol | 4.3.1.15 | KPSP_04236 | -
2,5-diketo-D-gluconate reductase | 2,5-diketo-D-gluconate + H+ + NADPH => 2-Dehydro-L-gulonate + NADP+ | cytosol | - | KPSP_04405 or KPSP_01321 | -
2-dehydro-L-gulonate reductase (NADH) | 2-Dehydro-L-gulonate + H+ + NADH => L-Idonate + NAD+ | cytosol | - | KPSP_01694 | -
2-dehydro-L-gulonate reductase (NADPH) | 2-Dehydro-L-gulonate + H+ + NADPH => L-Idonate + NADP+ | cytosol | - | KPSP_01694 | -
2,5-diketo-D-gluconate reductase (NADH) | 2,5-diketo-D-gluconate + H+ + NADH => 5-Dehydro-D-gluconate + NAD+ | cytosol | - | KPSP_01694 | -
2,5-diketo-D-gluconate reductase (NADPH) | 2,5-diketo-D-gluconate + H+ + NADPH => 5-Dehydro-D-gluconate + NADP+ | cytosol | 1.1.1, 1.1.1.215 | KPSP_01694 | -
L-fucose isomerase | L-Fucose <=> L-fuculose | cytosol | 5.3.1.3 | KPSP_03218 | -
L-fuculokinase | ATP C10H12N5O13P3 + L-fuculose => ADP C10H12N5O10P2 + L-Fuculose 1-phosphate + H+ | cytosol | 2.7.1.51 | KPSP_03219 | -
Fructose-1-phosphate kinase | ATP C10H12N5O13P3 + D-Fructose 1-phosphate => ADP C10H12N5O10P2 + D-Fructose 1,6-bisphosphate + H+ | cytosol | 2.7.1.56 | KPSP_00796 | -
Glycerol 2-phosphate phosphatase (periplasmic) | Glycerol 2-phosphate + H2O => Glycerol + Phosphate | periplasm | 3.1.3.19 | KPSP_02835 | -
Galactarate dehydratase | D-Galactarate => 5-Dehydro-4-deoxy-D-glucarate + H2O | cytosol | 4.2.1.42 | KPSP_02350 | -
5-dehydro-4-deoxyglucarate aldolase | 5-Dehydro-4-deoxy-D-glucarate => 2-Hydroxy-3-oxopropanoate + Pyruvate | cytosol | 4.1.2.20 | KPSP_02353 | -
Galactonate dehydratase | D-Galactonate => 2-Dehydro-3-deoxy-D-galactonate + H2O | cytosol | 4.2.1.140, 4.2.1.6 | KPSP_03827 | -
2-dehydro-3-deoxygalactonokinase | 2-Dehydro-3-deoxy-D-galactonate + ATP C10H12N5O13P3 => 2-Dehydro-3-deoxy-D-galactonate 6-phosphate + ADP C10H12N5O10P2 + H+ | cytosol | 2.7.1.178, 2.7.1.58 | KPSP_03825 | -
Aldose-1-epimerase | Beta D-Galactose => D-Galactose | periplasm | 5.1.3.3 | KPSP_02625 | -
A-galactosidase (melibiose) | H2O + Melibiose C12H22O11 => D-Galactose + D-Glucose | cytosol | 3.2.1.22 | KPSP_02715 or KPSP_00060 or KPSP_02892 or KPSP_04083 or KPSP_02892 or KPSP_04083 | -
Galactokinase | ATP C10H12N5O13P3 + D-Galactose <=> ADP C10H12N5O10P2 + Alpha-D-Galactose 1-phosphate + H+ | cytosol | 2.7.1.6 | KPSP_02626 | -
Glucarate dehydratase | D-Glucarate => 5-Dehydro-4-deoxy-D-glucarate + H2O | cytosol | 4.2.1.40 | KPSP_03193 or KPSP_03194 | -
Glucuronate isomerase (D-glucuronate) | D-Glucuronate <=> D-Fructuronate | cytosol | 5.3.1.12 | KPSP_02372 | -
Glucuronate isomerase (D-galacturonate) | D-Galacturonate <=> D-Tagaturonate | cytosol | 5.3.1.12 | KPSP_02372 | -
Tagaturonate reductase | D-Altronate + NAD+ <=> H+ + NADH + D-Tagaturonate | cytosol | 1.1.1.58 | KPSP_04271 | -
Hydroxypyruvate reductase (NADH) | H+ + Hydroxypyruvate + NADH => (R)-Glycerate + NAD+ | cytosol | 1.1.1.26, 1.1.1.29, 1.1.1.81 | KPSP_01694 or KPSP_03378 | -
Hydroxypyruvate reductase (NADPH) | H+ + Hydroxypyruvate + NADPH => (R)-Glycerate + NADP+ | cytosol | 1.1.1, 1.1.1.79, 1.1.1.81 | KPSP_03378 or KPSP_01694 | -
Acetyl-CoA:hexanoate-CoA transferase | Acetyl-CoA + Hexanoate (n-C6:0) => Acetate + Hexanoyl-CoA (n-C6:0CoA) | cytosol | 2.8.3.8 | KPSP_00948 and KPSP_04556 | -
B-galactosidase | H2O + Lactose C12H22O11 => D-Galactose + D-Glucose | cytosol | 3.2.1.108, 3.2.1.23 | KPSP_04308 | -
B-galactosidase | H2O + Lactose C12H22O11 => D-Galactose + D-Glucose | periplasm | 3.2.1.108, 3.2.1.23 | KPSP_00825 | -
Lyxose isomerase | L-Lyxose => L-Xylulose | cytosol | 5.3.1.- | KPSP_04074 | -
L-xylulokinase | ATP C10H12N5O13P3 + L-Xylulose => ADP C10H12N5O10P2 + H+ + L-Xylulose 5-phosphate | cytosol | 2.7.1.53 | KPSP_02466 | -
Malate decarboxylating oxidoreductase (decarboxylating) | D-Malate + NAD+ => CO2 + NADH + Pyruvate | cytosol | 1.1.1.83 | KPSP_04482 | -
D-mannonate hydrolyase | D-Mannonate => 2-Dehydro-3-deoxy-D-gluconate + H2O | cytosol | 4.2.1.8 | KPSP_00791 | -
2-Oxobutanoate formate lyase | 2-Oxobutanoate + CoA => Formate + Propanoyl-CoA | cytosol | 2.3.1, 2.3.1.54 | (KPSP_04265 and KPSP_04266) or (KPSP_00493 and KPSP_04266 and KPSP_04265) | -
Phosphofructokinase | ATP C10H12N5O13P3 + D-Tagatose 6-phosphate => ADP C10H12N5O10P2 + H+ + D-Tagatose 1,6-biphosphate | cytosol | 2.7.1.11, 2.7.1.144, 2.7.1.56 | KPSP_04575 | -
Phosphoglycolate phosphatase | 2-Phosphoglycolate + H2O => Glycolate C2H3O3 + Phosphate | cytosol | 3.1.3.18 | KPSP_04374 | -
Phosphomannomutase | D-Mannose 1-phosphate <=> D-Mannose 6-phosphate | cytosol | 5.4.2.8 | - | -
Mannose 6-phosphate phosphatase | H2O + D-Mannose 6-phosphate => D-Mannose + Phosphate | cytosol | - | KPSP_02719 | -
Phosphopentomutase 2 (deoxyribose) | 2-Deoxy-D-ribose 1-phosphate <=> 2-Deoxy-D-ribose 5-phosphate | cytosol | 5.4.2.7 | KPSP_03281 | -
Deoxyribose-phosphate aldolase | 2-Deoxy-D-ribose 5-phosphate => Acetaldehyde + Glyceraldehyde 3-phosphate | cytosol | 4.1.2.4 | KPSP_03283 | -
Ribose-1,5-bisphosphokinase | ATP C10H12N5O13P3 + D-Ribose 1,5-bisphosphate => ADP C10H12N5O10P2 + 5-Phospho-alpha-D-ribose 1-diphosphate | cytosol | 2.7.4.23 | KPSP_02879 | -
Ribose 5-phosphate phosphatase | H2O + Alpha-D-Ribose 5-phosphate => Phosphate + D-Ribose | periplasm | - | KPSP_02835 | -
L-rhamnose isomerase | L-Rhamnose <=> L-Rhamnulose | cytosol | 5.3.1.14 | KPSP_04074 | -
Rhamnulokinase | ATP C10H12N5O13P3 + L-Rhamnulose => ADP C10H12N5O10P2 + H+ + L-Rhamnulose 1-phosphate | cytosol | 2.7.1.5 | KPSP_04073 | -
Taurine dioxygenase | 2-Oxoglutarate + O2 + Taurine C2H7NO3S => Aminoacetaldehyde + CO2 + H+ + Sulfite + Succinate | cytosol | 1.14.11.17 | KPSP_00029 | -
Tetraacyldisaccharide 4'kinase | ATP C10H12N5O13P3 + Lipid A Disaccharide => ADP C10H12N5O10P2 + H+ + 2,3,2'3'-Tetrakis(beta-hydroxymyristoyl)-D-glucosaminyl-1,6-beta-D-glucosamine 1,4'-bisphosphate | cytosol | 2.7.1.130 | KPSP_04254 | -
Alpha,alpha-trehalase (periplasm) | H2O + Trehalose => 2 D-Glucose | periplasm | 3.2.1.28 | KPSP_02046 | -
UDP-N-acetyl-D-galactosamine pyrophosphohydrolase (periplasm) | H2O + UDP-N-acetyl-D-galactosamine => N-Acetyl-D-galactosamine 1-phosphate + 2 H+ + UMP C9H11N2O9P | periplasm | 3.6.1.45 | KPSP_00177 | -
UDP-N-acetyl-D-glucosamine pyrophosphohydrolase (periplasm) | H2O + UDP-N-acetyl-D-glucosamine => N-Acetyl-D-glucosamine 1-phosphate + 2 H+ + UMP C9H11N2O9P | periplasm | 3.6.1.45 | KPSP_00177 | -
UDPgalactose pyrophosphohydrolase | H2O + UDPgalactose => Alpha-D-Galactose 1-phosphate + 2 H+ + UMP C9H11N2O9P | periplasm | 3.6.1.45 | KPSP_00177 | -
D-galactose 1-phosphatase | Alpha-D-Galactose 1-phosphate + H2O => D-Galactose + Phosphate | periplasm | 3.1.3.94 | KPSP_04495 | -
UDPglucose pyrophosphohydrolase | H2O + UDPglucose => D-Glucose 1-phosphate + 2 H+ + UMP C9H11N2O9P | periplasm | 3.6.1.45, 3.6.1.8, 3.6.1.9 | KPSP_00177 | -
UDP-D-glucuronate pyrophosphohydrolase (periplasm) | H2O + UDP-D-glucuronate => D-Glucuronate 1-phosphate + 2 H+ + UMP C9H11N2O9P | periplasm | - | KPSP_00177 | -
Uridine hydrolase | H2O + Uridine => D-Ribose + Uracil | cytosol | 3.2.2.3 | KPSP_01085 or KPSP_03240 | -
Xylose isomerase | D-Xylose <=> D-Xylulose | cytosol | 5.3.1.5 | KPSP_01680 | -
Xylulokinase | ATP C10H12N5O13P3 + D-Xylulose => ADP C10H12N5O10P2 + H+ + D-Xylulose 5-phosphate | cytosol | 2.7.1.17 | KPSP_01681 or KPSP_00854 or KPSP_02466 | -
Gamma-glutamyl-gamma aminobutyric acid dehydrogenase | Gamma-glutamyl-gamma-butyraldehyde + H2O + NADP+ <=> Gamma-glutamyl-gamma aminobutyric acid + 2 H+ + NADPH | cytosol | 1.2.1.- | KPSP_04485 | -
Gamma-glutamyl-gamma-aminobutyric acid hydrolase | Gamma-glutamyl-gamma aminobutyric acid + H2O => 4-Aminobutanoate + L-Glutamate | cytosol | 3.5.1.94 | KPSP_04487 | -
Gamma glutamyl putrescine synthase | ATP C10H12N5O13P3 + L-Glutamate + Putrescine => ADP C10H12N5O10P2 + Gamma-glutamyl-putrescine + H+ + Phosphate | cytosol | 6.3.1.11 | KPSP_04488 | -
Gamma glutamyl putrescine oxidase | Gamma-glutamyl-putrescine + H2O + O2 => Gamma-glutamyl-gamma-butyraldehyde + Hydrogen peroxide + Ammonium | cytosol | - | KPSP_04484 | -

Subsystem: Alternate Carbon Metabolism